L_lactis_3A (DriesClose/Validation-PaRMMoSaHN): L-glutamate degradation V (via hydroxyglutarate)
Organism: an organism or community that the file does not name
3 reactions and 3 genes.

1. Acetyl-CoA:acetyl-CoA C-acetyltransferase (rxn00178_c0), EC 2.3.1.16, 2.3.1.9
   2 Acetyl-CoA ⇌ CoA + Acetoacetyl-CoA  (cytosol)
   Genes: EABAIN_08110 or EABAIN_09725

2. butanoyl-CoA:acetyl-CoA C-butanoyltransferase (rxn00874_c0), EC 2.3.1.9, 2.3.1.16
   Acetyl-CoA + Butyryl-CoA ⇌ CoA + 3-Oxohexanoyl-CoA  (cytosol)
   Genes: EABAIN_08110 or EABAIN_09725

3. 3-Hydroxy-2-methylpropanoate:NAD+ oxidoreductase (rxn15510_c0), EC 1.1.1.31
   NAD + (2R)-3-hydroxy-2-methylpropanoate ⇌ H+ + NADH + (2S)-2-methyl-3-oxopropanoate  (cytosol)
   Genes: EABAIN_12165